One subsystem of AGORA2 Staphylococcus aureus M1451, a genome-scale metabolic model of Staphylococcus aureus M1451, version 2.01: 4 reactions and 5 genes.

reaction | equation | compartment | EC | gene rule | PMID
8-amino-7-oxononanoate synthase | L-alanine + H+ + Pimeloyl-CoA ⇌ 8-Amino-7-oxononanoate + CO2 + CoA | cytosol | 2.3.1.47 | - | -
adenosylmethionine-8-amino-7-oxononanoate transaminase | 8-Amino-7-oxononanoate + S-Adenosyl-L-methionine ⇌ S-Adenosyl-4-methylthio-2-oxobutanoate + 7,8-Diaminononanoate | cytosol | 2.6.1.62 | 1158494.3.2362.peg | -
biotin-carboxyl-carrier-protein:carbon-dioxide ligase (ADP-forming) | Holocarboxylase (biotin covalent bound to Lys residue of apoC) + ATP + Bicarbonate → ADP + Carboxybiotin-carboxyl-carrier protein + H+ + phosphate | cytosol | - | unknown gene and U97_RS11290 and U97_RS11295 and U97_RS10945 | -
Biotin synthase | S-Adenosyl-L-methionine + Dethiobiotin + Sulfur → Biotin + 5-Deoxyadenosine + H+ + L-methionine | cytosol | 2.8.1.6 | 1158494.3.2361.peg | -

Subsystem: Biotin metabolism